output (mishakula-group/BioEMMA_article): streptorubin B biosynthesis
Organism: an organism or community that the file does not name
59 reactions and 11 genes.

reaction | equation | compartment | EC | gene rule | PMID
Dodecanoyl-[acyl-carrier protein]:malonyl-CoA C-acyltransferase(decarboxylating, oxoacyl- and enoyl-reducing) | H+ + NADH + (2E)-Dodecenoyl-[acp] -> NAD + Dodecanoyl-ACP | cytosol | 1.3.1.9 | GJPNBCKF_00184 or GJPNBCKF_00287 or GJPNBCKF_01535 or GJPNBCKF_02922 | -
dodecanoyl-[acyl-carrier-protein]:malonyl-[acyl-carrier-protein] C-acyltransferase (decarboxylating) | H+ + Dodecanoyl-ACP + Malonyl-acyl-carrierprotein- -> CO2 + 3-oxotetradecanoyl-acp + ACP | cytosol | 2.3.1.41, 2.3.1.179 | GJPNBCKF_00184 or GJPNBCKF_00287 or GJPNBCKF_01535 or GJPNBCKF_01049 or GJPNBCKF_01367 or GJPNBCKF_01371 | -
(3R)-3-Hydroxytetradecanoyl-[acyl-carrier-protein]:NADP+ oxidoreductase | NADP + HMA <-> H+ + NADPH + 3-oxotetradecanoyl-acp | cytosol | 1.1.1.100 | GJPNBCKF_00184 or GJPNBCKF_00287 or GJPNBCKF_01535 or GJPNBCKF_01369 | -
acetyl-CoA:[acyl-carrier-protein] S-acetyltransferase | Acetyl-CoA + ACP <-> CoA + Acetyl-ACP | cytosol | 2.3.1.38 | (GJPNBCKF_00184 or GJPNBCKF_00287 or GJPNBCKF_01367 or GJPNBCKF_01535) and GJPNBCKF_03133 | -
Acyl-[acyl-carrier-protein]:malonyl-[acyl-carrier-protein] C-acyltransferase (decarboxylating) | H+ + Malonyl-acyl-carrierprotein- + Acetyl-ACP -> CO2 + Acetoacetyl-ACP + ACP | cytosol | 2.3.1.41, 2.3.1.179 | GJPNBCKF_00184 or GJPNBCKF_00287 or GJPNBCKF_01535 or GJPNBCKF_01049 or GJPNBCKF_01367 or GJPNBCKF_01371 | -
(3R)-3-Hydroxybutanoyl-[acyl-carrier protein]:NADP+ oxidoreductase | NADP + (R)-3-Hydroxybutanoyl-[acyl-carrier protein] <-> H+ + NADPH + Acetoacetyl-ACP | cytosol | 1.1.1.100 | GJPNBCKF_00184 or GJPNBCKF_00287 or GJPNBCKF_01535 or GJPNBCKF_01369 | -
(3R)-3-Hydroxybutanoyl-[acyl-carrier-protein] hydro-lyase | (R)-3-Hydroxybutanoyl-[acyl-carrier protein] -> H2O + But-2-enoyl-[acyl-carrier protein] | cytosol | 4.2.1.59, 4.2.1.58, 4.2.1.60, 4.2.1.61 | GJPNBCKF_00449 or GJPNBCKF_01675 | -
Butyryl-[acyl-carrier protein]:malonyl-CoA C-acyltransferase(decarboxylating, oxoacyl- and enoyl-reducing) | H+ + NADH + But-2-enoyl-[acyl-carrier protein] -> NAD + Butyryl-ACP | cytosol | 1.3.1.9 | GJPNBCKF_00184 or GJPNBCKF_00287 or GJPNBCKF_01535 or GJPNBCKF_02922 | -
butyryl-[acyl-carrier protein]:malonyl-[acyl-carrier-protein] C-acyltransferase (decarboxylating) | H+ + Butyryl-ACP + Malonyl-acyl-carrierprotein- -> CO2 + 3-Oxohexanoyl-[acp] + ACP | cytosol | 2.3.1.41, 2.3.1.179 | GJPNBCKF_00184 or GJPNBCKF_00287 or GJPNBCKF_01535 or GJPNBCKF_01049 or GJPNBCKF_01367 or GJPNBCKF_01371 | -
(3R)-3-Hydroxyhexanoyl-[acyl-carrier-protein]:NADP+ oxidoreductase | NADP + D-3-Hydroxyhexanoyl-[acp] <-> H+ + NADPH + 3-Oxohexanoyl-[acp] | cytosol | 1.1.1.100 | GJPNBCKF_00184 or GJPNBCKF_00287 or GJPNBCKF_01535 or GJPNBCKF_01369 | -
3-hydroxyacyl-[acyl-carrier-protein] dehydratase (n-C4:0) | (R)-3-Hydroxyacyl-[acyl-carrier protein] <-> H2O + But-2-enoyl-[acyl-carrier protein] | cytosol | 4.2.1.59, 4.2.1.58, 4.2.1.60, 4.2.1.61 | GJPNBCKF_00449 or GJPNBCKF_01675 | -
(3R)-3-Hydroxybutanoyl-[acyl-carrier-protein] hydro-lyase | D-3-Hydroxyhexanoyl-[acp] <-> H2O + (2E)-Hexenoyl-[acp] | cytosol | 4.2.1.59, 4.2.1.58, 4.2.1.60, 4.2.1.61 | GJPNBCKF_00184 or GJPNBCKF_00287 or GJPNBCKF_01535 or GJPNBCKF_00449 or GJPNBCKF_01675 | -
Hexanoyl-[acyl-carrier protein]:malonyl-CoA C-acyltransferase(decarboxylating, oxoacyl- and enoyl-reducing) | H+ + NADH + (2E)-Hexenoyl-[acp] -> NAD + Hexanoyl-ACP | cytosol | 1.3.1.9 | GJPNBCKF_00184 or GJPNBCKF_00287 or GJPNBCKF_01535 or GJPNBCKF_02922 | -
hexanoyl-[acyl-carrier protein]:malonyl-[acyl-carrier-protein] C-acyltransferase (decarboxylating) | H+ + Hexanoyl-ACP + Malonyl-acyl-carrierprotein- -> CO2 + 3-oxooctanoyl-acp + ACP | cytosol | 2.3.1.41, 2.3.1.179 | GJPNBCKF_00184 or GJPNBCKF_00287 or GJPNBCKF_01535 or GJPNBCKF_01049 or GJPNBCKF_01367 or GJPNBCKF_01371 | -
(3R)-3-Hydroxyoctanoyl-[acyl-carrier-protein]:NADP+ oxidoreductase | NADP + (R)-3-Hydroxyoctanoyl-[acyl-carrier protein] <-> H+ + NADPH + 3-oxooctanoyl-acp | cytosol | 1.1.1.100 | GJPNBCKF_00184 or GJPNBCKF_00287 or GJPNBCKF_01535 or GJPNBCKF_01369 | -
(3R)-3-Hydroxypalmitoyl-[acyl-carrier-protein] hydro-lyase | R-3-hydroxypalmitoyl-acyl-carrierprotein- <-> H2O + (2E)-Hexadecenoyl-[acp] | cytosol | 4.2.1.59, 4.2.1.58, 4.2.1.60, 4.2.1.61 | GJPNBCKF_00184 or GJPNBCKF_00287 or GJPNBCKF_01535 or GJPNBCKF_00449 or GJPNBCKF_01675 | -
Hexadecanoyl-[acyl-carrier protein]:malonyl-CoA C-acyltransferase(decarboxylating, oxoacyl- and enoyl-reducing) | H+ + NADH + (2E)-Hexadecenoyl-[acp] -> NAD + hexadecanoyl-acp | cytosol | 1.3.1.9 | GJPNBCKF_00184 or GJPNBCKF_00287 or GJPNBCKF_01535 or GJPNBCKF_02922 | -
trans hexadecenoyl-[acp] reductase | H+ + NADH + (2E)-Hexadecenoyl-[acp] -> NAD + Palmitoyl-ACP | cytosol | 1.3.1.9 | GJPNBCKF_02922 | -
3-oxoacyl-[acyl-carrier-protein] synthase (n-C18:0) | H+ + Malonyl-acyl-carrierprotein- + Palmitoyl-ACP -> CO2 + ACP + 3-Oxooctadecanoyl-[acyl-carrier protein] | cytosol | 2.3.1.41 | GJPNBCKF_01049 or GJPNBCKF_01371 | -
3-oxoacyl-[acyl-carrier-protein] reductase (n-C18:0) | H+ + NADPH + 3-Oxooctadecanoyl-[acyl-carrier protein] <-> NADP + R-3-Hydroxyoctadecanoyl-acyl-carrierprotein- | cytosol | 1.1.1.100 | GJPNBCKF_01369 | -
3-hydroxyacyl-[acyl-carrier-protein] dehydratase (n-C18:0) | R-3-Hydroxyoctadecanoyl-acyl-carrierprotein- -> H2O + trans-octadec-2-enoyl-[acyl-carrier protein] | cytosol | 4.2.1.59, 4.2.1.58, 4.2.1.60, 4.2.1.61 | GJPNBCKF_00449 or GJPNBCKF_01675 | -
(3R)-3-Hydroxybutanoyl-[acyl-carrier-protein] hydro-lyase | (R)-3-Hydroxyoctanoyl-[acyl-carrier protein] -> H2O + (2E)-Octenoyl-[acp] | cytosol | 4.2.1.59, 4.2.1.58, 4.2.1.60, 4.2.1.61 | GJPNBCKF_00184 or GJPNBCKF_00287 or GJPNBCKF_01535 or GJPNBCKF_00449 or GJPNBCKF_01675 | -
Octanoyl-[acyl-carrier protein]:malonyl-CoA C-acyltransferase(decarboxylating, oxoacyl- and enoyl-reducing) | H+ + NADH + (2E)-Octenoyl-[acp] -> NAD + Octanoyl-ACP | cytosol | 1.3.1.9 | GJPNBCKF_00184 or GJPNBCKF_00287 or GJPNBCKF_01535 or GJPNBCKF_02922 | -
Octanoyl-[acyl-carrier protein]:malonyl-[acyl-carrier-protein] C-acyltransferase (decarboxylating) | H+ + Octanoyl-ACP + Malonyl-acyl-carrierprotein- -> CO2 + 3-oxodecanoyl-acp + ACP | cytosol | 2.3.1.41, 2.3.1.179 | GJPNBCKF_00184 or GJPNBCKF_00287 or GJPNBCKF_01535 or GJPNBCKF_01049 or GJPNBCKF_01367 or GJPNBCKF_01371 | -
(3R)-3-Hydroxydecanoyl-[acyl-carrier-protein]:NADP+ oxidoreductase | H+ + NADPH + 3-oxodecanoyl-acp -> NADP + (R)-3-Hydroxydecanoyl-[acyl-carrier protein] | cytosol | 1.1.1.100 | GJPNBCKF_00184 or GJPNBCKF_00287 or GJPNBCKF_01535 or GJPNBCKF_01369 | -
(3R)-3-Hydroxybutanoyl-[acyl-carrier-protein] hydro-lyase | (R)-3-Hydroxydecanoyl-[acyl-carrier protein] <-> H2O + (2E)-Decenoyl-[acp] | cytosol | 4.2.1.59, 4.2.1.58, 4.2.1.60, 4.2.1.61 | GJPNBCKF_00184 or GJPNBCKF_00287 or GJPNBCKF_01535 or GJPNBCKF_00449 or GJPNBCKF_01675 | -
Decanoyl-[acyl-carrier protein]:malonyl-CoA C-acyltransferase(decarboxylating, oxoacyl- and enoyl-reducing) | H+ + NADH + (2E)-Decenoyl-[acp] -> NAD + Decanoyl-ACP | cytosol | 1.3.1.9 | GJPNBCKF_00184 or GJPNBCKF_00287 or GJPNBCKF_01535 or GJPNBCKF_02922 | -
Decanoyl-[acyl-carrier protein]:malonyl-[acyl-carrier-protein] C-acyltransferase (decarboxylating) | H+ + Decanoyl-ACP + Malonyl-acyl-carrierprotein- -> CO2 + 3-oxododecanoyl-acp + ACP | cytosol | 2.3.1.41, 2.3.1.179 | GJPNBCKF_00184 or GJPNBCKF_00287 or GJPNBCKF_01535 or GJPNBCKF_01049 or GJPNBCKF_01367 or GJPNBCKF_01371 | -
(3R)-3-Hydroxydodecanoyl-[acyl-carrier-protein]:NADP+ oxidoreductase | NADP + D-3-Hydroxydodecanoyl-[acp] <-> H+ + NADPH + 3-oxododecanoyl-acp | cytosol | 1.1.1.100 | GJPNBCKF_00184 or GJPNBCKF_00287 or GJPNBCKF_01535 or GJPNBCKF_01369 | -
(3R)-3-Hydroxypalmitoyl-[acyl-carrier-protein] hydro-lyase | HMA <-> H2O + (2E)-Tetradecenoyl-[acp] | cytosol | 4.2.1.59, 4.2.1.58, 4.2.1.60, 4.2.1.61 | GJPNBCKF_00184 or GJPNBCKF_00287 or GJPNBCKF_01535 or GJPNBCKF_00449 or GJPNBCKF_01675 | -
Tetradecanoyl-[acyl-carrier protein]:malonyl-CoA C-acyltransferase(decarboxylating, oxoacyl- and enoyl-reducing) | H+ + NADH + (2E)-Tetradecenoyl-[acp] -> NAD + Myristoyl-ACP | cytosol | 1.3.1.9 | GJPNBCKF_00184 or GJPNBCKF_00287 or GJPNBCKF_01535 or GJPNBCKF_02922 | -
Tetradecanoyl-[acyl-carrier protein]:malonyl-[acyl-carrier-protein] C-acyltransferase (decarboxylating) | H+ + Myristoyl-ACP + Malonyl-acyl-carrierprotein- -> CO2 + 3-oxohexadecanoyl-acp + ACP | cytosol | 2.3.1.41, 2.3.1.179 | GJPNBCKF_00184 or GJPNBCKF_00287 or GJPNBCKF_01535 or GJPNBCKF_01049 or GJPNBCKF_01367 or GJPNBCKF_01371 | -
(3R)-3-Hydroxypalmitoyl-[acyl-carrier-protein]:NADP+ oxidoreductase | NADP + R-3-hydroxypalmitoyl-acyl-carrierprotein- <-> H+ + NADPH + 3-oxohexadecanoyl-acp | cytosol | 1.1.1.100 | GJPNBCKF_00184 or GJPNBCKF_00287 or GJPNBCKF_01535 or GJPNBCKF_01369 | -
acyl-[acyl-carrier-protein]:NAD+ oxidoreductase | H+ + NADH + trans-2,3-Dehydroacyl-[acyl-carrier protein] -> NAD + Acyl-[acyl-carrier protein] | cytosol | 1.3.1.9 | GJPNBCKF_02922 | -
(3R)-3-Hydroxypalmitoyl-[acyl-carrier protein] hydro-lyase | R-3-hydroxypalmitoyl-acyl-carrierprotein- <-> H2O + 2-Hexadecenoyl-[acyl-carrier protein] | cytosol | 4.2.1.59, 4.2.1.58, 4.2.1.60, 4.2.1.61 | GJPNBCKF_00449 or GJPNBCKF_01675 | -
rxn07579 | H+ + NADH + (2E)-Octadecenoyl-[acp] -> NAD + Stearoyl-[acyl-carrier protein] | cytosol | 1.3.1.9 | GJPNBCKF_02922 | -
3-oxoacyl-[acyl-carrier-protein] synthase (n-C12:1) | H+ + Malonyl-acyl-carrierprotein- + cis-dec-3-enoyl-[acyl-carrier protein] -> CO2 + ACP + 3-oxo-cis-dodec-5-enoyl-[acyl-carrier protein] | cytosol | 2.3.1.41 | GJPNBCKF_01049 or GJPNBCKF_01371 | -
3-oxoacyl-[acyl-carrier-protein] reductase (n-C12:1) | H+ + NADPH + 3-oxo-cis-dodec-5-enoyl-[acyl-carrier protein] <-> NADP + (R)-3-hydroxy-cis-dodec-5-enoyl-[acyl-carrier protein] | cytosol | 1.1.1.100 | GJPNBCKF_01369 | -
3-hydroxyacyl-[acyl-carrier-protein] dehydratase (n-C12:1) | (R)-3-hydroxy-cis-dodec-5-enoyl-[acyl-carrier protein] -> H2O + trans-3-cis-5-dodecenoyl-[acyl-carrier protein] | cytosol | 4.2.1.59, 4.2.1.58, 4.2.1.60, 4.2.1.61 | GJPNBCKF_00449 or GJPNBCKF_01675 | -
enoyl-[acyl-carrier-protein] reductase (NADH) (n-C12:1) | H+ + NADH + trans-3-cis-5-dodecenoyl-[acyl-carrier protein] <-> NAD + cis-dodec-5-enoyl-[acyl-carrier protein] | cytosol | 1.3.1.9 | GJPNBCKF_02922 | -
3-oxoacyl-[acyl-carrier-protein] synthase (n-C14:1) | H+ + Malonyl-acyl-carrierprotein- + cis-dodec-5-enoyl-[acyl-carrier protein] -> CO2 + ACP + 3-oxo-cis-myristol-7-eoyl-[acyl-carrier protein] | cytosol | 2.3.1.41 | GJPNBCKF_01049 or GJPNBCKF_01371 | -
3-oxoacyl-[acyl-carrier-protein] reductase (n-C14:1) | H+ + NADPH + 3-oxo-cis-myristol-7-eoyl-[acyl-carrier protein] <-> NADP + (R)-3-hydroxy-cis-myristol-7-eoyl-[acyl-carrier protein] | cytosol | 1.1.1.100 | GJPNBCKF_01369 | -
3-hydroxyacyl-[acyl-carrier-protein] dehydratase (n-C14:1) | (R)-3-hydroxy-cis-myristol-7-eoyl-[acyl-carrier protein] -> H2O + trans-3-cis-7-myristoleoyl-[acyl-carrier protein] | cytosol | 4.2.1.59, 4.2.1.58, 4.2.1.60, 4.2.1.61 | GJPNBCKF_00449 or GJPNBCKF_01675 | -
enoyl-[acyl-carrier-protein] reductase (NADH) (n-C14:1) | H+ + NADH + trans-3-cis-7-myristoleoyl-[acyl-carrier protein] <-> NAD + Tetradecenoyl-ACP | cytosol | 1.3.1.9 | GJPNBCKF_02922 | -
3-oxoacyl-[acyl-carrier-protein] synthase (n-C16:1) | H+ + Malonyl-acyl-carrierprotein- + Tetradecenoyl-ACP -> CO2 + ACP + 3-oxo-cis-palm-9-eoyl-[acyl-carrier protein] | cytosol | 2.3.1.41 | GJPNBCKF_01049 or GJPNBCKF_01371 | -
3-oxoacyl-[acyl-carrier-protein] reductase (n-C16:1) | H+ + NADPH + 3-oxo-cis-palm-9-eoyl-[acyl-carrier protein] <-> NADP + (R)-3-hydroxy-cis-palm-9-eoyl-[acyl-carrier protein] | cytosol | 1.1.1.100 | GJPNBCKF_01369 | -
3-hydroxyacyl-[acyl-carrier-protein] dehydratase (n-C16:1) | (R)-3-hydroxy-cis-palm-9-eoyl-[acyl-carrier protein] -> H2O + trans-3-cis-9-palmitoleoyl-[acyl-carrier protein] | cytosol | 4.2.1.59, 4.2.1.58, 4.2.1.60, 4.2.1.61 | GJPNBCKF_00449 or GJPNBCKF_01675 | -
enoyl-[acyl-carrier-protein] reductase (NADH) (n-C16:1) | H+ + NADH + trans-3-cis-9-palmitoleoyl-[acyl-carrier protein] <-> NAD + Hexadecenoyl-ACP | cytosol | 1.3.1.9 | GJPNBCKF_02922 | -
3-oxoacyl-[acyl-carrier-protein] synthase (n-C18:1) | H+ + Malonyl-acyl-carrierprotein- + Hexadecenoyl-ACP -> CO2 + ACP + 3-oxo-cis-vacc-11-enoyl-[acyl-carrier protein] | cytosol | 2.3.1.41 | GJPNBCKF_01049 or GJPNBCKF_01371 | -
3-oxoacyl-[acyl-carrier-protein] reductase (n-C18:1) | H+ + NADPH + 3-oxo-cis-vacc-11-enoyl-[acyl-carrier protein] <-> NADP + (R)-3-hydroxy-cis-vacc-11-enoyl-[acyl-carrier protein] | cytosol | 1.1.1.100 | GJPNBCKF_01369 | -
3-hydroxyacyl-[acyl-carrier-protein] dehydratase (n-C18:1) | (R)-3-hydroxy-cis-vacc-11-enoyl-[acyl-carrier protein] -> H2O + trans-3-cis-11-vacceoyl-[acyl-carrier protein] | cytosol | 4.2.1.59, 4.2.1.58, 4.2.1.60, 4.2.1.61 | GJPNBCKF_00449 or GJPNBCKF_01675 | -
enoyl-[acyl-carrier-protein] reductase (NADH) (n-C18:1) | H+ + NADH + trans-3-cis-11-vacceoyl-[acyl-carrier protein] <-> NAD + Octadecenoyl-ACP | cytosol | 1.3.1.9 | GJPNBCKF_02922 | -
beta-ketoacyl-ACP synthase (2) | H+ + Acetyl-CoA + Malonyl-acyl-carrierprotein- -> CO2 + CoA + Acetoacetyl-ACP | cytosol | 2.3.1.180 | GJPNBCKF_01367 | -
b-ketoacyl synthetase (Iso-C14:0) | 12 H+ + 8 NADPH + 4 Malonyl-acyl-carrierprotein- + Iso-C6:0 ACP -> 4 H2O + 4 CO2 + 8 NADP + 4 ACP + Iso-C14:0 ACP | cytosol | 2.3.1.41 | GJPNBCKF_01049 or GJPNBCKF_01371 | -
b-ketoacyl synthetase (Iso-C15:0) | 12 H+ + 8 NADPH + 4 Malonyl-acyl-carrierprotein- + Iso-C7:0 ACP -> 4 H2O + 4 CO2 + 8 NADP + 4 ACP + iso-C15:0 ACP | cytosol | 2.3.1.41 | GJPNBCKF_01049 or GJPNBCKF_01371 | -
b-ketoacyl synthetase (C15:0) | 15 H+ + 10 NADPH + 5 Malonyl-acyl-carrierprotein- + Fatty Acid (n-C5:0 ACP) -> 5 H2O + 5 CO2 + 10 NADP + 5 ACP + pentadecanoyl-ACP (n-C15:0ACP) | cytosol | 2.3.1.41 | GJPNBCKF_01049 or GJPNBCKF_01371 | -
b-ketoacyl synthetase (Iso-C16:0) | 15 H+ + 10 NADPH + 5 Malonyl-acyl-carrierprotein- + Iso-C6:0 ACP -> 5 H2O + 5 CO2 + 10 NADP + 5 ACP + Iso-C16:0 ACP | cytosol | 2.3.1.41 | GJPNBCKF_01049 or GJPNBCKF_01371 | -
b-ketoacyl synthetase (C17:0) | 18 H+ + 12 NADPH + 6 Malonyl-acyl-carrierprotein- + Fatty Acid (n-C5:0 ACP) -> 6 H2O + 6 CO2 + 12 NADP + 6 ACP + heptadecanoyl-ACP (n-C17:0ACP) | cytosol | 2.3.1.41 | GJPNBCKF_01049 or GJPNBCKF_01371 | -
MALONYL-ACPDECARBOX-RXN | H+ + Malonyl-acyl-carrierprotein- -> CO2 + Acetyl-ACP | cytosol | 2.3.1.41 | GJPNBCKF_01049 or GJPNBCKF_01371 | -